Lactococcus lactis genome-scale model (opencobra/cobratoolbox): Threonine metabolism
Organism: Lactococcus lactis
5 reactions.

- ATP + L-aspartate -> 4-phospho-L-aspartate + ADP in the cytoplasm. thrA, no gene assigned.
- 4-phospho-L-aspartate + NADPH <-> L-aspartate 4-semialdehyde + NADP(+) + phosphate in the cytoplasm. asd, no gene assigned.
- L-aspartate 4-semialdehyde + NADPH <-> L-homoserine + NADP(+) in the cytoplasm. hom, no gene assigned.
- ATP + L-homoserine <-> ADP + O-phospho-L-homoserine in the cytoplasm. thrB, no gene assigned.
- H2O + O-phospho-L-homoserine <-> L-threonine + phosphate in the cytoplasm. thrC, no gene assigned.